Novobiocin biosynthesis in Ruminococcus obeum A2-162
Subsystem of Path2Models BMID000000142738, a genome-scale metabolic model of Ruminococcus obeum A2-162. It holds 2 reactions and 3 genes.
The model assigns no subsystems; reactions are grouped by the KEGG pathway of their KEGG reaction, so a group may be only a fragment of its pathway. Arrows are two-way because the pipeline did not curate directions.

1. L-tyrosine:2-oxoglutarate aminotransferase (MNXR32524_i), EC 2.6.1.1, 2.6.1.5, 2.6.1.57, 2.6.1.9
   2-oxoglutarate + L-tyrosine zwitterion <=> 3-(4-hydroxyphenyl)pyruvate + L-glutamate  (intracellular)
   Genes: CK5_15300 or CK5_16760

2. Prephenate:NAD+ oxidoreductase(decarboxylating) (MNXR4402_i), EC 1.3.1.12, 1.3.1.43, 1.3.1.52
   prephenate + NAD(+) <=> NADH(2-) + CO(2) + 3-(4-hydroxyphenyl)pyruvate  (intracellular)
   Genes: CK5_25300

Genes: CK5_15300, CK5_16760, CK5_25300